# Fructose and mannose metabolism - Bacillus velezensis CAU B946
KEGG pathway baq00051
Organism: Bacillus velezensis CAU B946 (Prokaryotes > Bacteria > Bacilli > Bacillus)
Derived from the reference map by orthology, which does not show that the pathway is active here.
Class: Metabolism > Carbohydrate metabolism

## Reactions
D-Fructose 6-phosphate <=> D-Mannose 6-phosphate. D-Mannose 6-phosphate <=> D-Fructose 6-phosphate (R00772, EC 5.3.1.8). Catalysed by mannose-6-phosphate isomerase: manA (BACAU_2431), pmi1 (BACAU_3321), pmi3 (BACAU_3614).
D-Fructose => D-Fructose 6-phosphate. ATP + D-Fructose <=> ADP + D-Fructose 6-phosphate (R00760, EC 2.7.1.4). Catalysed by fructokinase: scrK (BACAU_0627), gmuE (BACAU_3613).
D-Fructose 6-phosphate => D-Fructose 1,6-bisphosphate. ATP + D-Fructose 6-phosphate <=> ADP + D-Fructose 1,6-bisphosphate (R00756, EC 2.7.1.11). Catalysed by 6-phosphofructokinase 1: pfkA (BACAU_2641).
D-Fructose 1,6-bisphosphate => D-Fructose 6-phosphate. D-Fructose 1,6-bisphosphate + H2O <=> D-Fructose 6-phosphate + Orthophosphate (R00762, EC 3.1.3.11). Catalysed by fructose-1,6-bisphosphatase II: glpX (BACAU_3459); fructose-1,6-bisphosphatase III: fbp (BACAU_3714).
D-Fructose 1,6-bisphosphate <=> D-Glyceraldehyde 3-phosphate. D-Fructose 1,6-bisphosphate <=> Glycerone phosphate + D-Glyceraldehyde 3-phosphate (R01068, EC 4.1.2.13). Catalysed by fructose-bisphosphate aldolase, class II: fbaA (BACAU_3462).
D-Glyceraldehyde 3-phosphate <=> Glycerone phosphate (R01015, EC 5.3.1.1). Catalysed by triosephosphate isomerase (TIM): tpiA (BACAU_3154).
D-Fructose 1-phosphate <=> Glycerone phosphate + D-Glyceraldehyde (R02568, EC 4.1.2.13). Catalysed by fructose-bisphosphate aldolase, class II: fbaA.
D-Fructose 1-phosphate => D-Fructose 1,6-bisphosphate. ATP + D-Fructose 1-phosphate <=> ADP + D-Fructose 1,6-bisphosphate (R13203, EC 2.7.1.56). Catalysed by 1-phosphofructokinase: fruK (BACAU_1387).
D-Fructose => D-Fructose 1-phosphate. Protein N(pi)-phospho-L-histidine + D-Fructose <=> Protein histidine + D-Fructose 1-phosphate (R03232, EC 2.7.1.202). Catalysed by fructose PTS system EIIBC or EIIC component: fruA (BACAU_1388).
D-Mannose => D-Mannose 6-phosphate. Protein N(pi)-phospho-L-histidine + D-Mannose <=> Protein histidine + D-Mannose 6-phosphate (R02630, EC 2.7.1.191). Catalysed by mannose PTS system EIIBCA component: manP (BACAU_2432).
1,4-beta-D-Mannan => D-Mannose. 1,4-beta-D-Mannan + (n-1) H2O <=> n D-Mannose (R01332, EC 3.2.1.78). Catalysed by mannan endo-1,4-beta-mannosidase: ydhT (BACAU_3615).
D-Sorbitol <=> D-Fructose. D-Sorbitol + NAD+ <=> D-Fructose + NADH + H+ (R00875, EC 1.1.1.14). Catalysed by L-iditol 2-dehydrogenase: gutB (BACAU_0625).
alpha-D-Glucose <=> D-Fructose (R00878, EC 5.3.1.5). Catalysed by xylose isomerase: xylA (BACAU_1705).
D-Allose 6-phosphate <=> D-Allulose 6-phosphate (R09030, EC 5.3.1.6). Catalysed by ribose 5-phosphate isomerase B: ywlF (BACAU_3442).
D-Mannitol 1-phosphate <=> D-Fructose 6-phosphate. D-Mannitol 1-phosphate + NAD+ <=> D-Fructose 6-phosphate + NADH + H+ (R00758, EC 1.1.1.17). Catalysed by mannitol-1-phosphate 5-dehydrogenase: mtlD (BACAU_0361).
Mannitol => D-Mannitol 1-phosphate. Protein N(pi)-phospho-L-histidine + Mannitol <=> Protein histidine + D-Mannitol 1-phosphate (R02704, EC 2.7.1.197). Catalysed by mannitol PTS system EIIA component: mtlF (BACAU_0360); mannitol PTS system EIICBA or EIICB component: mtlA (BACAU_0359).

## Compounds on the reference map, across all species
D-Fructose 6-phosphate; D-Fructose; GDP-mannose; Glycerone phosphate; D-Glyceraldehyde 3-phosphate; D-Mannose; (S)-Lactate; L-Sorbose; alpha-D-Glucose; D-Mannose 6-phosphate; GDP-L-fucose; D-Fructose 1,6-bisphosphate; Mannitol; (S)-Lactaldehyde; Mannan; L-Rhamnose; D-Glyceraldehyde; D-Mannose 1-phosphate; D-Mannitol 1-phosphate; beta-D-Fructose 2,6-bisphosphate; D-Sorbitol; L-Rhamnulose; GDP-D-mannuronate; L-Fucose; D-Fructose 1-phosphate; Sorbitol 6-phosphate; L-Fuculose 1-phosphate; L-Rhamnulose 1-phosphate; GDP-4-dehydro-6-deoxy-D-mannose; Fructan; D-Allose; L-Fuconate; L-Fuculose; (Alginate)n; L-Rhamnonate; L-Rhamnofuranose; 1,4-beta-D-Mannan; Sorbose 1-phosphate; D-Allose 6-phosphate; GDP-6-deoxy-D-talose; L-Fucose 1-phosphate; L-Rhamnono-1,4-lactone; GDP-6-deoxy-D-mannose; beta-D-Fructose 2-phosphate; 2-Dehydro-3-deoxy-L-fuconate; 2-Dehydro-3-deoxy-L-rhamnonate; (beta-D-Mannuronate)n; Oligouronide with 4-deoxy-alpha-L-erythro-hex-4-enopyranuronosyl group; ADP-mannose; 2-(alpha-D-Mannosyl)-3-phosphoglycerate; 2-O-(alpha-D-Mannosyl)-D-glycerate; L-Fucono-1,5-lactone; D-Allulose 6-phosphate; 2,4-Diketo-3-deoxy-L-fuconate; beta-L-Fucopyranose

## Related pathways
Glycolysis / Gluconeogenesis; Galactose metabolism; Ascorbate and aldarate metabolism; Amino sugar and nucleotide sugar metabolism; Pyruvate metabolism
